iFLAV (SBGlab/iFLAV): Glycine and Serine Metabolism
Organism: Pseudomonas putida KT2440
6 reactions and 11 genes.
The model file names no subsystems; reactions are grouped by the subsystem or pathway that their identifiers have in BiGG, VMH, KEGG or MetaCyc, so a group may be only a fragment of its pathway.

- 3 Phospho D glycerate + NAD+ -> 3_Phosphohydroxypyruvate + H + Nicotinamide adenine dinucleotide reduced in the cytosol. phosphoglycerate dehydrogenase (EC 1.1.1.95), encoded by PP_5155.
- 3_Phosphohydroxypyruvate + L_Glutamate -> 2_Oxoglutarate + O Phospho L serine in the cytosol. phosphoserine transaminase (EC 2.6.1.52), encoded by PP_1768.
- H2O + O Phospho L serine -> Phosphate + L_Serine in the cytosol. phosphoserine phosphatase L serine (EC 3.1.3.3), encoded by PP_4909.
- NADP+ + L_Serine <-> 2 Aminomalonate semialdehyde + H + Nicotinamide adenine dinucleotide phosphate reduced in the cytosol. L serine dehydrogenase (EC 1.1.1.276), encoded by PP_4862.
- L_Serine -> Ammonium + Pyruvate in the cytosol. L serine deaminase (EC 4.3.1.15, 4.3.1.17, 4.3.1.19), encoded by PP_3144 or PP_0297 or PP_0987.
- H2O + O2 + Sarcosine -> Formaldehyde + Glycine + Hydrogen_peroxide in the cytosol. sarcosine oxidase (EC 1.5.3.1), encoded by PP_0323 and PP_0324 and PP_0325 and PP_0326.